SRR9274702.asm1 (Gibbons-Lab/2021_microbiome_course_data): Glycine, serine and threonine metabolism
Organism: an organism or community that the file does not name
8 reactions and 8 genes.
The model file names no subsystems; reactions are grouped by the subsystem or pathway that their identifiers have in BiGG, VMH, KEGG or MetaCyc, so a group may be only a fragment of its pathway.

1. CHOLD3
   Choline + NADP+ -> Betaine aldehyde + H+ + NADPH  (cytosol)
   Genes: k141_47_154 or k141_47_63

2. Betaine-aldehyde dehydrogenase, EC 1.2.1.8
   Betaine aldehyde + H2O + NAD+ -> Glycine betaine + 2 H+ + NADH  (cytosol)
   Rhea 15305, 15306; KEGG R02565; MetaNetX MNXR96237

3. DABAAT, EC 2.6.1.76
   L-2,4-Diaminobutanoate + 2-Oxoglutarate + H+ -> L-Aspartate 4-semialdehyde + L-Glutamate  (cytosol)
   Genes: k141_19_14
   Rhea 11160, 11161; KEGG R06977; MetaNetX MNXR97074

4. Glycine-cleavage complex, EC 1.4.4.2
   Glycine + H+ + Lipoylprotein S2X -> S Aminomethyldihydrolipoylprotein CH6NS2X + CO2  (cytosol)
   Genes: k141_40_17 or (k141_40_17 and k141_47_108)
   KEGG R03425; MetaNetX MNXR100067

5. 2-Oxobutanoate dehydrogenase, cytosolic
   2-Oxobutanoate + CoA + NAD+ -> CO2 + NADH + Propanoyl-CoA  (cytosol)
   Genes: k141_47_108 or k141_53_83
   Rhea 33223, 33224; MetaNetX MNXR102133

6. SERDA
   L-Serine -> 2-aminoprop-2-enoate + H2O + H+  (cytosol)
   Genes: k141_53_139

7. APDH
   2-aminoprop-2-enoate + H2O + H+ -> Ammonium + Pyruvate  (cytosol)

8. L-serine ammonia-lyase, EC 4.3.1.15, 4.3.1.17, 4.3.1.19
   L-Serine -> H+ + Ammonia + Pyruvate  (cytosol)
   Genes: k141_3_2
   Rhea 19169, 19170; KEGG R00220, R00223; MetaNetX MNXR104339